Saccharomyces cerevisiae_ActSeekN-O-2881.031673918169 (SandraCastilloPriego/CarveFungi): Vitamin B6 metabolism
Organism: Saccharomyces cerevisiae
8 reactions and 10 genes.
The model file names no subsystems; reactions are grouped by the subsystem or pathway that their identifiers have in BiGG, VMH, KEGG or MetaCyc, so a group may be only a fragment of its pathway.

1. pyridoxine:oxygen oxidoreductase (deaminating) (1.1.3.12|1.4.3.5) (UF00285_C)
   dioxygen + pyridoxine => hydrogen peroxide + pyridoxal  (cytosol)
   Genes: NP_011531.1 or NP_009591.1

2. ATP:pyridoxal 5'-phosphotransferase (2.7.1.35) (UF01333_C)
   ATP(4-) + pyridoxal => ADP(3-) + H+ + pyridoxal 5'-phosphate(2-)  (cytosol)
   Genes: NP_010885.1 or NP_014424.1

3. D-ribulose 5-phosphate.D-glyceraldehyde 3-phosphate pyridoxal 5'-phosphate-lyase (4.3.3.6) (UF02142_C)
   D-glyceraldehyde 3-phosphate(2-) + L-glutamine zwitterion + aldehydo-D-ribose 5-phosphate(2-) <=> L-glutamate + 3 H2O + H+ + phosphate + pyridoxal 5'-phosphate(2-)  (cytosol)
   Genes: NP_116596.1 or NP_013813.1 or NP_013814.1 or NP_014066.1 or NP_014065.1 or NP_116595.1

4. Pyridoxamine:oxygen oxidoreductase (deaminating) (1.4.3.5) (UF00754_C)
   pyridoxaminium(1+) + H2O + dioxygen => pyridoxal + ammonium + hydrogen peroxide  (cytosol)
   Genes: NP_011531.1 or NP_009591.1

5. ATP:pyridoxal 5'-phosphotransferase (2.7.1.35) (UF01332_C)
   ATP(4-) + pyridoxaminium(1+) => ADP(3-) + H+ + pyridoxamine 5'-phosphate(1-)  (cytosol)
   Genes: NP_010885.1 or NP_014424.1

6. Pyridoxamine-5'-phosphate:oxygen oxidoreductase (deaminating) (1.4.3.5) (UF00756_C)
   H2O + dioxygen + pyridoxamine 5'-phosphate(1-) => hydrogen peroxide + ammonium + pyridoxal 5'-phosphate(2-)  (cytosol)
   Genes: NP_011531.1 or NP_009591.1

7. ATP:pyridoxine 5'-phosphotransferase (2.7.1.35) (UF01334_C)
   ATP(4-) + pyridoxine => ADP(3-) + H+ + pyridoxine 5'-phosphate(2-)  (cytosol)
   Genes: NP_010885.1 or NP_014424.1

8. Pyridoxine 5-phosphate:oxygen oxidoreductase (1.4.3.5) (UF00755_C)
   dioxygen + pyridoxine 5'-phosphate(2-) => hydrogen peroxide + pyridoxal 5'-phosphate(2-)  (cytosol)
   Genes: NP_011531.1 or NP_009591.1